Biosynthesis of cofactors - Caenorhabditis remanei (nematode)
KEGG pathway crq01240
Organism: Caenorhabditis remanei (nematode) (Eukaryotes > Animals > other Ecdysozoa > Nematodes)
The steps and any description are KEGG's general ones. This genome's genes are matched to them by orthology.
Class: Pathway map

Pyrimidine ribonucleotide biosynthesis, UMP => UDP/UTP,CDP/CTP (module M00052, complete in this genome)
(1) UMP <=> UDP. ATP + UMP <=> ADP + UDP (R00158, EC 2.7.4.14). Catalysed by UMP-CMP kinase: GCK72_005408, GCK72_025470.
(2) UDP <=> UTP. ATP + UDP <=> ADP + UTP (R00156, EC 2.7.4.6). Catalysed by nucleoside-diphosphate kinase: GCK72_002405, GCK72_013956.
(3) UTP => CTP. ATP + UTP + Ammonia <=> ADP + Orthophosphate + CTP (R00571, EC 6.3.4.2). Catalysed by CTP synthase: GCK72_019818. Alternatively: ATP + UTP + L-Glutamine + H2O <=> ADP + Orthophosphate + CTP + L-Glutamate (R00573, EC 6.3.4.2). Catalysed by CTP synthase: GCK72_019818.
(4) CTP <=> CDP. ATP + CDP <=> ADP + CTP (R00570, EC 2.7.4.6). Catalysed by nucleoside-diphosphate kinase: GCK72_002405, GCK72_013956.

C1-unit interconversion, eukaryotes (module M00141, complete in this genome)
(1) Tetrahydrofolate => 5,10-Methylenetetrahydrofolate. 5,10-Methylenetetrahydrofolate + Glycine + H2O <=> Tetrahydrofolate + L-Serine (R00945, EC 2.1.2.1). Catalysed by glycine hydroxymethyltransferase: GCK72_010709.
(2) 5,10-Methylenetetrahydrofolate <=> 5,10-Methenyltetrahydrofolate. 5,10-Methylenetetrahydrofolate + NADP+ <=> 5,10-Methenyltetrahydrofolate + NADPH (R01220, EC 1.5.1.5). Catalysed by methylenetetrahydrofolate dehydrogenase (NADP+) / methenyltetrahydrofolate cyclohydrolase / formyltetrahydrofolate synthetase: GCK72_024898. Alternatively: 5,10-Methylenetetrahydrofolate + NAD+ <=> 5,10-Methenyltetrahydrofolate + NADH (R01218, EC 1.5.1.15). Catalysed by methylenetetrahydrofolate dehydrogenase(NAD+) / 5,10-methenyltetrahydrofolate cyclohydrolase: GCK72_024899.
(3) 5,10-Methenyltetrahydrofolate <=> 10-Formyltetrahydrofolate. 5,10-Methenyltetrahydrofolate + H2O <=> 10-Formyltetrahydrofolate + H+ (R01655, EC 3.5.4.9). Catalysed by methylenetetrahydrofolate dehydrogenase (NADP+) / methenyltetrahydrofolate cyclohydrolase / formyltetrahydrofolate synthetase: GCK72_024898; methylenetetrahydrofolate dehydrogenase(NAD+) / 5,10-methenyltetrahydrofolate cyclohydrolase: GCK72_024899.
(4) 10-Formyltetrahydrofolate => Tetrahydrofolate. Tetrahydrofolate + Formate + ATP <=> ADP + Orthophosphate + 10-Formyltetrahydrofolate (R00943, EC 6.3.4.3). Catalysed by methylenetetrahydrofolate dehydrogenase (NADP+) / methenyltetrahydrofolate cyclohydrolase / formyltetrahydrofolate synthetase: GCK72_024898.

Coenzyme A biosynthesis, pantothenate => CoA (module M00120, complete in this genome)
(1) Pantothenate => D-4'-Phosphopantothenate. ATP + Pantothenate <=> ADP + D-4'-Phosphopantothenate (R03018, EC 2.7.1.33). Catalysed by type II pantothenate kinase: GCK72_002735.
(2) D-4'-Phosphopantothenate => (R)-4'-Phosphopantothenoyl-L-cysteine. ATP + D-4'-Phosphopantothenate + L-Cysteine <=> AMP + Diphosphate + (R)-4'-Phosphopantothenoyl-L-cysteine (R04230, EC 6.3.2.51). Catalysed by phosphopantothenate---cysteine ligase (ATP): GCK72_009624.
(3) (R)-4'-Phosphopantothenoyl-L-cysteine => Pantetheine 4'-phosphate. (R)-4'-Phosphopantothenoyl-L-cysteine <=> Pantetheine 4'-phosphate + CO2 (R03269, EC 4.1.1.36). Catalysed by phosphopantothenoylcysteine decarboxylase: GCK72_018580.
(4) Pantetheine 4'-phosphate => Dephospho-CoA. ATP + Pantetheine 4'-phosphate <=> Diphosphate + Dephospho-CoA (R03035, EC 2.7.7.3). Catalysed by phosphopantetheine adenylyltransferase / dephospho-CoA kinase: GCK72_001176, GCK72_001396.
(5) Dephospho-CoA => CoA. ATP + Dephospho-CoA <=> ADP + CoA (R00130, EC 2.7.1.24). Catalysed by dephospho-CoA kinase: GCK72_009503; phosphopantetheine adenylyltransferase / dephospho-CoA kinase: GCK72_001176, GCK72_001396.

Adenine ribonucleotide biosynthesis, IMP => ADP,ATP (module M00049, complete in this genome)
(1) IMP => N6-(1,2-Dicarboxyethyl)-AMP. GTP + IMP + L-Aspartate <=> GDP + Orthophosphate + N6-(1,2-Dicarboxyethyl)-AMP (R01135, EC 6.3.4.4). Catalysed by adenylosuccinate synthase: GCK72_019329.
(2) N6-(1,2-Dicarboxyethyl)-AMP => AMP. N6-(1,2-Dicarboxyethyl)-AMP <=> Fumarate + AMP (R01083, EC 4.3.2.2). Catalysed by adenylosuccinate lyase: GCK72_000182.
(3) AMP => ADP. ATP + AMP <=> 2 ADP (R00127, EC 2.7.4.3). Catalysed by adenylate kinase: GCK72_005534, GCK72_009199, GCK72_023760; adenylate kinase: GCK72_003699.
(4) ADP => ATP. ATP + NDP <=> ADP + Nucleoside triphosphate (R00331, EC 2.7.4.6). Catalysed by nucleoside-diphosphate kinase: GCK72_002405, GCK72_013956.

Lipoic acid biosynthesis, animals and bacteria, octanoyl-ACP => dihydrolipoyl-H => dihydrolipoyl-E2 (module M00883, complete in this genome)
(1) Octanoyl-[acp] => [Glycine cleavage system H]-N6-octanoyl-L-lysine. Octanoyl-[acp] + Glycine cleavage system H <=> [Glycine cleavage system H]-N6-octanoyl-L-lysine + Acyl-carrier protein (R12428, EC 2.3.1.181). Catalysed by lipoyl(octanoyl) transferase 2: GCK72_013343.
(2) [Glycine cleavage system H]-N6-octanoyl-L-lysine => Dihydrolipoylprotein. [Glycine cleavage system H]-N6-octanoyl-L-lysine + [Fe-S] cluster scaffold protein carrying a [4Fe-4S]2+ cluster + 2 S-Adenosyl-L-methionine + 2 Reduced [2Fe-2S] ferredoxin + 8 H+ <=> Dihydrolipoylprotein + [Fe-S] cluster scaffold protein + 2 Hydrogen sulfide + 4 Fe2+ + 2 L-Methionine + 2 5'-Deoxyadenosine + 2 Oxidized [2Fe-2S] ferredoxin (R12424, EC 2.8.1.8). Catalysed by lipoyl synthase: GCK72_009696.
(3) Dihydrolipoylprotein => Enzyme N6-(dihydrolipoyl)lysine. Dihydrolipoylprotein + Lipoyl-carrier protein E2 <=> Glycine cleavage system H + Enzyme N6-(dihydrolipoyl)lysine (R12432, EC 2.3.1.204). Catalysed by lipoyltransferase 1: GCK72_001416.

Glutathione biosynthesis, glutamate => glutathione (module M00118, complete in this genome)
(1) L-Glutamate => gamma-L-Glutamyl-L-cysteine. ATP + L-Glutamate + L-Cysteine <=> ADP + Orthophosphate + gamma-L-Glutamyl-L-cysteine (R00894, EC 6.3.2.2). Catalysed by glutamate---cysteine ligase catalytic subunit: GCK72_005652; glutamate---cysteine ligase regulatory subunit: GCK72_002232.
(2) gamma-L-Glutamyl-L-cysteine => Glutathione. ATP + gamma-L-Glutamyl-L-cysteine + Glycine <=> ADP + Orthophosphate + Glutathione (R00497, EC 6.3.2.3). Catalysed by glutathione synthase: GCK72_005178.

NAD biosynthesis, tryptophan => quinolinate => NAD (module M00912, partly present)
(1) L-Tryptophan => L-Formylkynurenine. L-Tryptophan + Oxygen <=> L-Formylkynurenine (R00678, EC 1.13.11.11). Catalysed by tryptophan 2,3-dioxygenase: GCK72_010661.
(2) L-Formylkynurenine => L-Kynurenine. L-Formylkynurenine + H2O <=> Formate + L-Kynurenine (R01959, EC 3.5.1.9). Catalysed by arylformamidase: GCK72_013896.
(3) L-Kynurenine => 3-Hydroxy-L-kynurenine. L-Kynurenine + Oxygen + NADPH + H+ <=> 3-Hydroxy-L-kynurenine + NADP+ + H2O (R01960, EC 1.14.13.9). Catalysed by kynurenine 3-monooxygenase: GCK72_018177.
(4) 3-Hydroxy-L-kynurenine => 3-Hydroxyanthranilate. 3-Hydroxy-L-kynurenine + H2O <=> 3-Hydroxyanthranilate + L-Alanine (R02668, EC 3.7.1.3). Catalysed by kynureninase: GCK72_024520.
(5) 3-Hydroxyanthranilate => 2-Amino-3-carboxymuconate semialdehyde. 3-Hydroxyanthranilate + Oxygen <=> 2-Amino-3-carboxymuconate semialdehyde (R02665, EC 1.13.11.6). Catalysed by 3-hydroxyanthranilate 3,4-dioxygenase: GCK72_017104.
(6) 2-Amino-3-carboxymuconate semialdehyde => Quinolinate. Quinolinate + H2O <=> 2-Amino-3-carboxymuconate semialdehyde (R04293). Non-enzymatic.
(7) Quinolinate => Nicotinate D-ribonucleotide. Reaction R03348. No gene is listed for this step.
(8) Nicotinate D-ribonucleotide => Deamino-NAD+. ATP + Nicotinate D-ribonucleotide <=> Diphosphate + Deamino-NAD+ (R03005, EC 2.7.7.1, 2.7.7.18). Catalysed by nicotinamide mononucleotide adenylyltransferase: GCK72_001408, GCK72_023253.
(9) Deamino-NAD+ => NAD+. ATP + Deamino-NAD+ + L-Glutamine + H2O <=> AMP + Diphosphate + NAD+ + L-Glutamate (R00257, EC 6.3.5.1). Catalysed by NAD+ synthase (glutamine-hydrolysing): GCK72_014354.

De novo pyrimidine biosynthesis, glutamine (+ PRPP) => UMP (module M00051, partly present)
(1) L-Glutamine => Carbamoyl phosphate. 2 ATP + L-Glutamine + HCO3- + H2O <=> 2 ADP + Orthophosphate + L-Glutamate + Carbamoyl phosphate (R00575, EC 6.3.5.5). Catalysed by carbamoyl-phosphate synthase / aspartate carbamoyltransferase / dihydroorotase: GCK72_004896.
(2) Carbamoyl phosphate => N-Carbamoyl-L-aspartate. Carbamoyl phosphate + L-Aspartate <=> Orthophosphate + N-Carbamoyl-L-aspartate (R01397, EC 2.1.3.2). Catalysed by carbamoyl-phosphate synthase / aspartate carbamoyltransferase / dihydroorotase: GCK72_004896.
(3) N-Carbamoyl-L-aspartate => (S)-Dihydroorotate. (S)-Dihydroorotate + H2O <=> N-Carbamoyl-L-aspartate (R01993, EC 3.5.2.3). Catalysed by carbamoyl-phosphate synthase / aspartate carbamoyltransferase / dihydroorotase: GCK72_004896.
(4) (S)-Dihydroorotate => Orotate. (S)-Dihydroorotate + Quinone <=> Orotate + Hydroquinone (R01868, EC 1.3.5.2). Catalysed by dihydroorotate dehydrogenase: GCK72_001049.
(5) Orotate + 5-Phospho-alpha-D-ribose 1-diphosphate => Orotidine 5'-phosphate. Orotidine 5'-phosphate + Diphosphate <=> Orotate + 5-Phospho-alpha-D-ribose 1-diphosphate (R01870, EC 2.4.2.10). Catalysed by uridine monophosphate synthetase: GCK72_010483.
(6) Orotidine 5'-phosphate => UMP. Orotidine 5'-phosphate <=> UMP + CO2 (R00965, EC 4.1.1.23). Catalysed by uridine monophosphate synthetase: GCK72_010483.

Ubiquinone biosynthesis, eukaryotes, 4-hydroxybenzoate + polyprenyl-PP => ubiquinone (module M00128, partly present)
(1) 4-Hydroxybenzoate + all-trans-Polyprenyl diphosphate => 4-Hydroxy-3-polyprenylbenzoate. all-trans-Polyprenyl diphosphate + 4-Hydroxybenzoate <=> 4-Hydroxy-3-polyprenylbenzoate + Diphosphate (R05000, EC 2.5.1.39). Catalysed by 4-hydroxybenzoate polyprenyltransferase: GCK72_009951.
(2) 4-Hydroxy-3-polyprenylbenzoate => 3,4-Dihydroxy-5-polyprenylbenzoate. 4-Hydroxy-3-polyprenylbenzoate + 2 Reduced [2Fe-2S] ferredoxin + Oxygen + 2 H+ <=> 3,4-Dihydroxy-5-polyprenylbenzoate + 2 Oxidized [2Fe-2S] ferredoxin + H2O (R08770, EC 1.14.15.45). Catalysed by 4-hydroxy-3-polyprenylbenzoate 5-hydroxylase / 2-methoxy-6-polyprenylphenol 4-hydroxylase: GCK72_017045.
(3) 3,4-Dihydroxy-5-polyprenylbenzoate => 3-Methoxy-4-hydroxy-5-polyprenylbenzoate. 3,4-Dihydroxy-5-polyprenylbenzoate + S-Adenosyl-L-methionine <=> 3-Methoxy-4-hydroxy-5-polyprenylbenzoate + S-Adenosyl-L-homocysteine (R08771, EC 2.1.1.114). Catalysed by polyprenyldihydroxybenzoate methyltransferase / 3-demethylubiquinol 3-O-methyltransferase: GCK72_012871.
(4) 3-Methoxy-4-hydroxy-5-polyprenylbenzoate => 2-Polyprenyl-6-methoxyphenol. Reaction R08772. No gene is listed for this step.
(5) 2-Polyprenyl-6-methoxyphenol => 2-Methoxy-6-all-trans-polyprenyl-1,4-benzoquinol. 2-Polyprenyl-6-methoxyphenol + 2 Reduced [2Fe-2S] ferredoxin + Oxygen + 2 H+ <=> 2-Methoxy-6-all-trans-polyprenyl-1,4-benzoquinol + 2 Oxidized [2Fe-2S] ferredoxin + H2O (R13426, EC 1.14.15.46). Catalysed by 4-hydroxy-3-polyprenylbenzoate 5-hydroxylase / 2-methoxy-6-polyprenylphenol 4-hydroxylase: GCK72_017045.
(6) 2-Methoxy-6-all-trans-polyprenyl-1,4-benzoquinol => 5-Methoxy-2-methyl-3-(all-trans-polyprenyl)benzene-1,4-diol. S-Adenosyl-L-methionine + 2-Methoxy-6-all-trans-polyprenyl-1,4-benzoquinol <=> S-Adenosyl-L-homocysteine + 5-Methoxy-2-methyl-3-(all-trans-polyprenyl)benzene-1,4-diol (R09737, EC 2.1.1.201). Catalysed by 2-methoxy-6-polyprenyl-1,4-benzoquinol methylase: GCK72_009109.
(7) 5-Methoxy-2-methyl-3-(all-trans-polyprenyl)benzene-1,4-diol => 2-Polyprenyl-3-methyl-6-methoxy-1,4-benzoquinone. Reaction R13456. No gene is listed for this step.
(8) 2-Polyprenyl-3-methyl-6-methoxy-1,4-benzoquinone => 2-Polyprenyl-3-methyl-5-hydroxy-6-methoxy-1,4-benzoquinone. Reaction R13408. No gene is listed for this step.
(9) 2-Polyprenyl-3-methyl-5-hydroxy-6-methoxy-1,4-benzoquinone => Ubiquinone. 2-Polyprenyl-3-methyl-5-hydroxy-6-methoxy-1,4-benzoquinone + S-Adenosyl-L-methionine <=> Ubiquinone + S-Adenosyl-L-homocysteine (R08781, EC 2.1.1.64). Catalysed by polyprenyldihydroxybenzoate methyltransferase / 3-demethylubiquinol 3-O-methyltransferase: GCK72_012871.

Ascorbate biosynthesis, animals, glucose-1P => ascorbate (module M00129, partly present)
(1) D-Glucose 1-phosphate => UDP-glucose. UTP + D-Glucose 1-phosphate <=> Diphosphate + UDP-glucose (R00289, EC 2.7.7.9). Catalysed by UTP--glucose-1-phosphate uridylyltransferase: GCK72_010361.
(2) UDP-glucose => UDP-glucuronate. UDP-glucose + H2O + 2 NAD+ <=> UDP-glucuronate + 2 NADH + 2 H+ (R00286, EC 1.1.1.22). Catalysed by UDPglucose 6-dehydrogenase: GCK72_016462.
(3) UDP-glucuronate => beta-D-Glucuronoside. UDP-glucuronate + ROH <=> UDP + beta-D-Glucuronoside (R01383, EC 2.4.1.17). Catalysed by glucuronosyltransferase: GCK72_003693, GCK72_006821, GCK72_010084, GCK72_014970, GCK72_017755, GCK72_018232, GCK72_020828, GCK72_022164, GCK72_023492, GCK72_024963.
(4) beta-D-Glucuronoside => D-Glucuronate. H2O + beta-D-Glucuronoside <=> D-Glucuronate + Alcohol (R01478, EC 3.2.1.31). Catalysed by beta-glucuronidase: GCK72_001488.
(5) D-Glucuronate => L-Gulonate. Reaction R01481. No gene is listed for this step.
(6) L-Gulonate => L-Gulono-1,4-lactone. Reaction R02933. No gene is listed for this step.
(7) L-Gulono-1,4-lactone => Ascorbate. Reaction R03184 then R00647 or R10053. No gene is listed for this step.

NAD biosynthesis, aspartate => quinolinate => NAD (module M00115, partly present)
(1) L-Aspartate => Iminoaspartate. L-Aspartate + NAD+ <=> Iminoaspartate + NADH + H+ (R07410, EC 1.4.1.21). Catalysed by aspartate dehydrogenase: GCK72_010039. Alternatively: L-Aspartate + NADP+ <=> Iminoaspartate + NADPH + H+ (R07407, EC 1.4.1.21). Catalysed by aspartate dehydrogenase: GCK72_010039.
(2) Iminoaspartate => Quinolinate. Reaction R04292. No gene is listed for this step.
(3) Quinolinate => Nicotinate D-ribonucleotide. Reaction R03348. No gene is listed for this step.
(4) Nicotinate D-ribonucleotide => Deamino-NAD+. Reaction R03005 (GCK72_001408, GCK72_023253), as in step 8 of module M00912.
(5) Deamino-NAD+ => NAD+. Reaction R00257 (GCK72_014354), as in step 9 of module M00912.

Lipoic acid biosynthesis, plants and bacteria, octanoyl-ACP => dihydrolipoyl-E2/H (module M00881, partly present)
(1) Octanoyl-[acp] => [Lipoyl-carrier protein E2]-N6-octanoyl-L-lysine. Octanoyl-[acp] + Lipoyl-carrier protein E2 <=> [Lipoyl-carrier protein E2]-N6-octanoyl-L-lysine + Acyl-carrier protein (R12427, EC 2.3.1.181). Catalysed by lipoyltransferase 1: GCK72_001416.
(2) [Lipoyl-carrier protein E2]-N6-octanoyl-L-lysine => Enzyme N6-(dihydrolipoyl)lysine. [Lipoyl-carrier protein E2]-N6-octanoyl-L-lysine + [Fe-S] cluster scaffold protein carrying a [4Fe-4S]2+ cluster + 2 S-Adenosyl-L-methionine + 2 Reduced [2Fe-2S] ferredoxin + 8 H+ <=> Enzyme N6-(dihydrolipoyl)lysine + [Fe-S] cluster scaffold protein + 2 Hydrogen sulfide + 4 Fe2+ + 2 L-Methionine + 2 5'-Deoxyadenosine + 2 Oxidized [2Fe-2S] ferredoxin (R12423, EC 2.8.1.8). Catalysed by lipoyl synthase: GCK72_009696.
(3) From the substrate of step 1: Octanoyl-[acp] => [Glycine cleavage system H]-N6-octanoyl-L-lysine. Reaction R12428 (GCK72_013343), as in step 1 of module M00883.
(4) [Glycine cleavage system H]-N6-octanoyl-L-lysine => Dihydrolipoylprotein. Reaction R12424 (GCK72_009696), as in step 2 of module M00883.

Molybdenum cofactor biosynthesis, GTP => molybdenum cofactor (module M00880, partly present)
(1) GTP => (8S)-3',8-Cyclo-7,8-dihydroguanosine 5'-triphosphate. GTP + S-Adenosyl-L-methionine + Reduced acceptor <=> (8S)-3',8-Cyclo-7,8-dihydroguanosine 5'-triphosphate + 5'-Deoxyadenosine + L-Methionine + Acceptor (R09394, EC 4.1.99.22). Catalysed by GTP 3',8-cyclase / cyclic pyranopterin monophosphate synthase: GCK72_023322.
(2) (8S)-3',8-Cyclo-7,8-dihydroguanosine 5'-triphosphate => Precursor Z. (8S)-3',8-Cyclo-7,8-dihydroguanosine 5'-triphosphate + H2O <=> Precursor Z + Diphosphate (R11372, EC 4.6.1.17). Catalysed by GTP 3',8-cyclase / cyclic pyranopterin monophosphate synthase: GCK72_023322.
(3) Precursor Z => Molybdopterin. Reaction R09395. No gene is listed for this step.
(4) Molybdopterin => Adenylated molybdopterin. ATP + Molybdopterin <=> Diphosphate + Adenylated molybdopterin (R09726, EC 2.7.7.75). Catalysed by gephyrin: GCK72_023526.
(5) Adenylated molybdopterin => Molybdoenzyme molybdenum cofactor. Adenylated molybdopterin + Molybdate <=> Molybdoenzyme molybdenum cofactor + AMP + H2O (R09735, EC 2.10.1.1). Catalysed by gephyrin: GCK72_023526.

Further reactions
  L-Glutamate => L-Glutamyl-tRNA(Glu). tRNA(Glu) + L-Glutamate + ATP <=> L-Glutamyl-tRNA(Glu) + Diphosphate + AMP (R05578, EC 6.1.1.17). Catalysed by glutamyl-tRNA synthetase: GCK72_002346, GCK72_016308.
  Protoporphyrin => Heme. Protoporphyrin + Fe2+ <=> Heme + 2 H+ (R00310, EC 4.98.1.1). Catalysed by protoporphyrin/coproporphyrin ferrochelatase: GCK72_000196.
  Malonyl-[acp] methyl ester => 3-Ketoglutaryl-[acp] methyl ester. Malonyl-[acp] methyl ester + Malonyl-[acyl-carrier protein] <=> 3-Ketoglutaryl-[acp] methyl ester + CO2 + Acyl-carrier protein (R10115, EC 2.3.1.179). Catalysed by 3-oxoacyl-[acyl-carrier-protein] synthase II: GCK72_000654.
  Glutaryl-[acp] methyl ester => 3-Ketopimeloyl-[acp] methyl ester. Glutaryl-[acp] methyl ester + Malonyl-[acyl-carrier protein] <=> 3-Ketopimeloyl-[acp] methyl ester + CO2 + Acyl-carrier protein (R10119, EC 2.3.1.179). Catalysed by 3-oxoacyl-[acyl-carrier-protein] synthase II: GCK72_000654.
  Riboflavin => FMN. ATP + Riboflavin <=> ADP + FMN (R00549, EC 2.7.1.26). Catalysed by riboflavin kinase: GCK72_014987.
  FMN => FAD. ATP + FMN <=> Diphosphate + FAD (R00161, EC 2.7.7.2). Catalysed by FAD synthetase: GCK72_004849.
  5-Methoxy-2-methyl-3-(all-trans-polyprenyl)benzene-1,4-diol => 3-Demethylubiquinol. 5-Methoxy-2-methyl-3-(all-trans-polyprenyl)benzene-1,4-diol + Reduced acceptor + Oxygen <=> 3-Demethylubiquinol + Acceptor + H2O (R12067, EC 1.14.99.60). Catalysed by 3-demethoxyubiquinol 3-hydroxylase: GCK72_008444.
  Cob(II)yrinate a,c diamide => Adenosyl cobyrinate a,c diamide. 2 ATP + 2 Cob(II)yrinate a,c diamide + [Reduced NADPH---hemoprotein reductase] <=> 2 Triphosphate + 2 Adenosyl cobyrinate a,c diamide + [Oxidized NADPH---hemoprotein reductase] (R12184, EC 2.5.1.17). Catalysed by cob(I)alamin adenosyltransferase: GCK72_009981.
  Coproporphyrin III => Fe-coproporphyrin III. Fe-coproporphyrin III + 2 H+ <=> Coproporphyrin III + Fe2+ (R11329, EC 4.99.1.9). Catalysed by protoporphyrin/coproporphyrin ferrochelatase: GCK72_000196.
  D-Fructose 6-phosphate => D-Mannose 6-phosphate. D-Mannose 6-phosphate <=> D-Fructose 6-phosphate (R00772, EC 5.3.1.8). Catalysed by mannose-6-phosphate isomerase: GCK72_009521, GCK72_017310.
  D-Mannose 6-phosphate <=> D-Mannose 1-phosphate (R01818, EC 5.4.2.8). Catalysed by phosphomannomutase: GCK72_013068.
  D-Mannose 1-phosphate => GDP-mannose. GTP + D-Mannose 1-phosphate <=> Diphosphate + GDP-mannose (R00885, EC 2.7.7.13). Catalysed by mannose-1-phosphate guanylyltransferase: GCK72_002284, GCK72_014275.
  Dihydropteroate => Dihydrofolate. ATP + Dihydropteroate + L-Glutamate <=> ADP + Orthophosphate + Dihydrofolate (R02237, EC 6.3.2.17). Catalysed by folylpolyglutamate synthase: GCK72_010670.
  Dihydrofolate <=> Tetrahydrofolate. Tetrahydrofolate + NAD+ <=> Dihydrofolate + NADH + H+ (R00936, EC 1.5.1.3). Catalysed by dihydrofolate reductase: GCK72_002539.
  Dihydrofolate <=> Tetrahydrofolate. Tetrahydrofolate + NADP+ <=> Dihydrofolate + NADPH + H+ (R00939, EC 1.5.1.3). Catalysed by dihydrofolate reductase: GCK72_002539.
  2-Oxo-3-hydroxy-4-phosphobutanoate <=> O-Phospho-4-hydroxy-L-threonine. O-Phospho-4-hydroxy-L-threonine + 2-Oxoglutarate <=> 2-Oxo-3-hydroxy-4-phosphobutanoate + L-Glutamate (R05085, EC 2.6.1.52). Catalysed by phosphoserine aminotransferase: GCK72_001183, GCK72_001403.
  Pyridoxine phosphate => Pyridoxal phosphate. Pyridoxine phosphate + Oxygen <=> Hydrogen peroxide + Pyridoxal phosphate (R00278, EC 1.4.3.5). Catalysed by pyridoxamine 5'-phosphate oxidase: GCK72_009946.
  L-Valine <=> 3-Methyl-2-oxobutanoic acid. L-Valine + 2-Oxoglutarate <=> 3-Methyl-2-oxobutanoic acid + L-Glutamate (R01214, EC 2.6.1.42). Catalysed by branched-chain amino acid aminotransferase: GCK72_021932, GCK72_024931.
  3-Aminopropanal => beta-Alanine. 3-Aminopropanal + NAD+ + H2O <=> beta-Alanine + NADH + H+ (R00904, EC 1.2.1.3). Catalysed by aldehyde dehydrogenase (NAD+): GCK72_008304, GCK72_017922.
  Heme => Heme O. Heme + H2O + trans,trans-Farnesyl diphosphate <=> Heme O + Diphosphate (R07411, EC 2.5.1.141). Catalysed by heme o synthase: GCK72_007128.
  Heme O => Heme A. Heme O + H2O + 2 Acceptor <=> Heme A + 2 Reduced acceptor (R07412, EC 1.17.99.9). Catalysed by heme a synthase: GCK72_005387.
  GTP => 7,8-Dihydroneopterin 3'-triphosphate. GTP + H2O <=> 7,8-Dihydroneopterin 3'-triphosphate + Formate (R00424, EC 3.5.4.16). Catalysed by GTP cyclohydrolase IA: GCK72_016435.
  7,8-Dihydroneopterin 3'-triphosphate => 6-Pyruvoyltetrahydropterin. 7,8-Dihydroneopterin 3'-triphosphate <=> 6-Pyruvoyltetrahydropterin + Triphosphate (R04286, EC 4.2.3.12). Catalysed by 6-pyruvoyltetrahydropterin/6-carboxytetrahydropterin synthase: GCK72_001208.
  NAD+ => NADP+. ATP + NAD+ <=> ADP + NADP+ (R00104, EC 2.7.1.23). Catalysed by NAD+ kinase: GCK72_006591, GCK72_015536, GCK72_022858.
  Dihydrofolate <=> Folate. Dihydrofolate + NAD+ <=> Folate + NADH + H+ (R02235, EC 1.5.1.3). Catalysed by dihydrofolate reductase: GCK72_002539.
  Folate => Tetrahydrofolate. Tetrahydrofolate + 2 NAD+ <=> Folate + 2 NADH + 2 H+ (R00937, EC 1.5.1.3). Catalysed by dihydrofolate reductase: GCK72_002539.
  Tetrahydrofolate <=> THF-L-glutamate. ATP + Tetrahydrofolate + L-Glutamate <=> ADP + Orthophosphate + THF-L-glutamate (R00942, EC 6.3.2.17). Catalysed by folylpolyglutamate synthase: GCK72_010670.
  Folate => Tetrahydrofolate. Tetrahydrofolate + 2 NADP+ <=> Folate + 2 NADPH + 2 H+ (R00940, EC 1.5.1.3). Catalysed by dihydrofolate reductase: GCK72_002539.
  Dihydrofolate <=> Folate. Dihydrofolate + NADP+ <=> Folate + NADPH + H+ (R02236, EC 1.5.1.3). Catalysed by dihydrofolate reductase: GCK72_002539.
  Enzyme N6-(dihydrolipoyl)lysine <=> Enzyme N6-(lipoyl)lysine. Enzyme N6-(dihydrolipoyl)lysine + NAD+ <=> Enzyme N6-(lipoyl)lysine + NADH + H+ (R07618, EC 1.8.1.4). Catalysed by dihydrolipoyl dehydrogenase: GCK72_012970.
  Pyridoxal <=> Pyridoxal phosphate. ATP + Pyridoxal <=> ADP + Pyridoxal phosphate (R00174, EC 2.7.1.35). Catalysed by pyridoxine kinase: GCK72_002906.
  L-Methionine => S-Adenosyl-L-methionine. Orthophosphate + Diphosphate + S-Adenosyl-L-methionine <=> ATP + L-Methionine + H2O (R00177, EC 2.5.1.6). Catalysed by S-adenosylmethionine synthetase: GCK72_013603, GCK72_013604, GCK72_025180.
  Nicotinate => Nicotinate D-ribonucleotide. Nicotinate D-ribonucleotide + Diphosphate + ADP + Orthophosphate <=> Nicotinate + 5-Phospho-alpha-D-ribose 1-diphosphate + ATP + H2O + H+ (R01724, EC 6.3.4.21). Catalysed by nicotinate phosphoribosyltransferase: GCK72_016211.
  Cob(I)alamin => Cobamide coenzyme. ATP + Cob(I)alamin <=> Triphosphate + Cobamide coenzyme (R01492, EC 2.5.1.17). Catalysed by cob(I)alamin adenosyltransferase: GCK72_009981.
  Pyridoxine <=> Pyridoxine phosphate. ATP + Pyridoxine <=> ADP + Pyridoxine phosphate (R01909, EC 2.7.1.35). Catalysed by pyridoxine kinase: GCK72_002906.
  Retinol <=> Retinal. Retinol + NAD+ <=> Retinal + NADH + H+ (R02124, EC 1.1.1.105). Catalysed by all-trans-retinol dehydrogenase (NAD+): GCK72_000959, GCK72_016772.
  3-(4-Hydroxyphenyl)pyruvate => Homogentisate. 3-(4-Hydroxyphenyl)pyruvate + Oxygen <=> Homogentisate + CO2 (R02521, EC 1.13.11.27). Catalysed by 4-hydroxyphenylpyruvate dioxygenase: GCK72_010449, GCK72_024373.
  L-Cysteine => [Enzyme]-S-sulfanylcysteine. [Enzyme]-cysteine + L-Cysteine <=> [Enzyme]-S-sulfanylcysteine + L-Alanine (R07460, EC 2.8.1.7). Catalysed by cysteine desulfurase: GCK72_001911.
  7,8-Dihydrobiopterin => Tetrahydrobiopterin. Tetrahydrobiopterin + NADP+ <=> 7,8-Dihydrobiopterin + NADPH + H+ (R11765, EC 1.5.1.3). Catalysed by dihydrofolate reductase: GCK72_002539.
  THF-polyglutamate <=> THF-polyglutamate. ATP + THF-polyglutamate(n) + L-Glutamate <=> ADP + Orthophosphate + THF-polyglutamate(n+1) (R04241, EC 6.3.2.17). Catalysed by folylpolyglutamate synthase: GCK72_010670.

Modules complete in this genome
  Adenine ribonucleotide biosynthesis, IMP => ADP,ATP (M00049)
  Pyrimidine ribonucleotide biosynthesis, UMP => UDP/UTP,CDP/CTP (M00052)
  C1-unit interconversion, eukaryotes (M00141)
  Glutathione biosynthesis, glutamate => glutathione (M00118)
  Coenzyme A biosynthesis, pantothenate => CoA (M00120)
  Lipoic acid biosynthesis, eukaryotes, octanoyl-ACP => dihydrolipoyl-H (M00882)
  Lipoic acid biosynthesis, animals and bacteria, octanoyl-ACP => dihydrolipoyl-H => dihydrolipoyl-E2 (M00883)
